Protein export - Wolbachia endosymbiont of Aedes aegypti
KEGG pathway weg03060
Organism: Wolbachia endosymbiont of Aedes aegypti (Prokaryotes > Bacteria > Alphaproteobacteria > Wolbachia)
The steps and any description are KEGG's general ones. This genome's genes are matched to them by orthology.
Class: Genetic Information Processing > Folding, sorting and degradation

[Genes]
  secY (L0Z57_03285): preprotein translocase subunit SecY [K03076]
  secE (L0Z57_00090): preprotein translocase subunit SecE [K03073]
  secG (L0Z57_02320): preprotein translocase subunit SecG [K03075]
  secD (L0Z57_00410): protein translocase subunit SecD [K03072]
  secF (L0Z57_01160): protein translocase subunit SecF [K03074]
  yajC (L0Z57_02645): preprotein translocase subunit YajC [K03210]
  yidC (L0Z57_01170): membrane protein insertase YidC [K03217]
  secA (L0Z57_02720): preprotein translocase subunit SecA [K03070; EC 7.4.2.8]
  secB (L0Z57_00510): protein-export chaperone SecB [K03071]
  ffh (L0Z57_05365): signal recognition particle protein [K03106; EC 3.6.5.4]
  ftsY (L0Z57_04405): signal recognition particle-docking protein FtsY [K03110]
  L0Z57_00740: twin-arginine translocase TatA/TatE family subunit [K03116]
  tatC (L0Z57_02240): twin-arginine translocase subunit TatC [K03118]
  lepB (L0Z57_04430): signal peptidase I [K03100; EC 3.4.21.89]
  lspA (L0Z57_03780): signal peptidase II [K03101; EC 3.4.23.36]
